SRR9220123.asm1 (Gibbons-Lab/2021_microbiome_course_data): Alternate Carbon and Nitrogen source, D Amino acids Metabolism
Organism: an organism or community that the file does not name
9 reactions and 2 genes.
The model file names no subsystems; reactions are grouped by the subsystem or pathway that their identifiers have in BiGG, VMH, KEGG or MetaCyc, so a group may be only a fragment of its pathway.

reaction | equation | compartment | EC | gene rule | PMID
DAAD12: D Amino acid dehydrogenase  val D | Flavin adenine dinucleotide oxidized + H2O + D Valine + 2 H+ → 3-Methyl-2-oxobutanoate + Flavin adenine dinucleotide reduced + Ammonium | cytosol | - | k141_52_25 | -
DAAD2: D Amino acid dehydrogenase  arg D | D-Arginine + Flavin adenine dinucleotide oxidized + H2O → 2-Oxoarginine + Flavin adenine dinucleotide reduced + Ammonium | cytosol | - | k141_52_25 | -
DAAD5: D Amino acid dehydrogenase  orn D | Flavin adenine dinucleotide oxidized + H2O + D-Ornithine → 5-Amino-2-oxopentanoate + Flavin adenine dinucleotide reduced + Ammonium | cytosol | - | k141_52_25 | -
DAAD7: D Amino acid dehydrogenase  pro D | Flavin adenine dinucleotide oxidized + D-Proline → 1-Pyrroline-2-carboxylate + Flavin adenine dinucleotide reduced | cytosol | - | k141_52_25 | -
1P2CBXLR: Delta1 piperideine 2 carboxylate reductase | 1-Pyrroline-2-carboxylate + 2 H+ + Nicotinamide adenine dinucleotide phosphate - reduced → Nicotinamide adenine dinucleotide phosphate + L-Proline | cytosol | - | - | -
DAAD8: D Amino acid dehydrogenase  ser D | Flavin adenine dinucleotide oxidized + H2O + D-Serine → Flavin adenine dinucleotide reduced + Hydroxypyruvate + Ammonium | cytosol | - | k141_52_25 | -
DLCYSR: Cysteine racemase | L-Cysteine ⇌ D-Cysteine | cytosol | - | k141_207_71 | -
DLMETR: Methionine racemase | L-Methionine ⇌ D-Methionine | cytosol | - | k141_207_71 | -
DAAD4: D Amino acid dehydrogenase  D met | Flavin adenine dinucleotide oxidized + H2O + D-Methionine → 2-keto-4-methylthiobutyrate + Flavin adenine dinucleotide reduced + Ammonium | cytosol | - | k141_52_25 | -